AGORA2 Streptococcus pneumoniae D39: Cell wall biosynthesis
Organism: Streptococcus pneumoniae D39
52 reactions and 20 genes.

- N-Acetyl-beta-D-mannosaminyl-1,4-N-acetyl-D- glucosaminyldiphosphoundecaprenol + 45 CDPglycerol <=> 45 CMP + 45 H+ + Prenol-45n teichoic acid in the cytosol. CDP-glycerol polyglycerophosphate glycerophosphotransferase, no gene assigned. MetaNetX MNXR28650.
- 45 D-alanine + 45 ATP + Prenol-45n teichoic acid => 45 AMP + 45 H2O + 45 Diphosphate + Prenol-45n teichoic acid-alanine substituted in the cytosol. D-alanine-polyphosphoribitol ligase, encoded by SPD_RS10585 and SPD_RS10595 and SPD_RS10590 and SPD_RS10600. MetaNetX MNXR28649.
- Peptidoglycan polymer (n-1 subunits) + Prenol-45n teichoic acid-alanine substituted <=> glycerol teichoic acid (n=45), linked, D-ala substituted + Undecaprenyl phosphate in the cytosol. Teichoic acid D-alanine substituted export, no gene assigned. MetaNetX MNXR28654.
- UDP-N-acetyl-alpha-D-glucosamine(2-) + Undecaprenyl phosphate => UMP + Undecaprenyl diphospho N-acetyl-glucosamine in the cytosol. UDP-N-acetylglucosamine:undecaprenylphosphate N-acetylglucosamine -1-phosphate transferase (EC 2.7.8.33), no gene assigned. MetaNetX MNXR81467.
- H2O + 30 UDP-N-acetyl-D-galactosamine(2-) + 30 UDPglucose <=> minor teichoic acid (acetylgalactosamine glucose phosphate, n=30) + 30 UDP + 30 UMP in the cytosol. Minor teichoic acid synthesis (n=30), no gene assigned. MetaNetX MNXR84311.
- UDP-N-acetylmuramoyl-L-alanyl-gamma-D-glutamyl-L-lysyl-D-alanyl-D-alanine + Undecaprenyl phosphate => Undecaprenyl-diphospho-N-acetylmuramoyl-L-alanyl-gamma-D-glutamyl-L-lysyl-D-alanyl-D-alanine + UMP in the cytosol. phospho-N-acetylmuramoyl-pentapeptide-transferase (gamma-glutamate) (EC 2.7.8.13), encoded by SPD_RS01680. MetaNetX MNXR55822.
- Undecaprenyl-diphospho-N-acetylmuramoyl-L-alanyl-gamma-D-glutamyl-L-lysyl-D-alanyl-D-alanine + UDP-N-acetyl-alpha-D-glucosamine(2-) => H+ + Undecaprenyl-diphospho-N-acetylmuramoyl-(N-acetylglucosamine)-L-alanyl-gamma-D-glutamyl-L-lysyl-D-alanyl-D-alanine + UDP in the cytosol. UDP-N-acetylglucosamine-N-acetylmuramyl-(pentapeptide)pyrophosphoryl-undecaprenol N-acetylglucosamine transferase (EC 2.4.1.227), encoded by SPD_RS03235. MetaNetX MNXR55984.
- ATP + Ammonium + Undecaprenyl-diphospho-N-acetylmuramoyl-(N-acetylglucosamine)-L-alanyl-gamma-D-glutamyl-L-lysyl-D-alanyl-D-alanine => ADP + H+ + phosphate + Undecaprenyl-diphospho-N-acetylmuramoyl-(N-acetylglucosamine)-L-alanyl-D-isoglutaminyl-L-lysyl-D-alanyl-D-alanine in the cytosol. glutamine synthetase (uaaGgla) (EC 6.3.1.2), encoded by SPD_RS02405. MetaNetX MNXR83020.
- Undecaprenyl phosphate + UDP-N-acetylmuramoyl-L-alanyl-D-glutamyl-meso-2,6-diaminopimeloyl-D-alanyl-D-alanine => Undecaprenyl-diphospho-N-acetylmuramoyl-L-alanyl-D-glutamyl-meso-2,6-diaminopimeloyl-D-alanyl-D-alanine + UMP in the cytosol. phospho-N-acetylmuramoyl-pentapeptide-transferase (meso-2,6-diaminopimelate) (EC 2.7.8.13), encoded by SPD_RS01680. MetaNetX MNXR4101.
- UDP-N-acetyl-alpha-D-glucosamine(2-) + Undecaprenyl-diphospho-N-acetylmuramoyl-L-alanyl-D-glutamyl-meso-2,6-diaminopimeloyl-D-alanyl-D-alanine => H+ + Undecaprenyl-diphospho-N-acetylmuramoyl-(N-acetylglucosamine)-L-ala-D-glu-meso-2,6-diaminopimeloyl-D-ala-D-ala + UDP in the cytosol. UDP-N-acetylglucosamine-N-acetylmuramyl-(pentapeptide)pyrophosphoryl-undecaprenol N-acetylglucosamine transferase (EC 2.4.1.227), encoded by SPD_RS03235. MetaNetX MNXR55985.
- ATP + Ammonium + Undecaprenyl-diphospho-N-acetylmuramoyl-(N-acetylglucosamine)-L-ala-D-glu-meso-2,6-diaminopimeloyl-D-ala-D-ala => ADP + H+ + phosphate + Undecaprenyl-diphospho-N-acetylmuramoyl-(N-acetylglucosamine)-L-alanyl-D-glutaminyl-meso-2,6-diaminopimeloyl-D-alanyl-D-alanine in the cytosol. glutamine synthetase (uaagmda) (EC 6.3.1.2), encoded by SPD_RS02405. MetaNetX MNXR83021.
- Peptidoglycan polymer (n-1 subunits) + H+ + Undecaprenyl-diphospho-N-acetylmuramoyl-(N-acetylglucosamine)-L-ala-D-glu-meso-2,6-diaminopimeloyl-D-ala-D-ala => Peptidoglycan polymer (n subunits) + CO2 + Undecaprenyl diphosphate in the cytosol. Peptidoglycan subunit synthesis, encoded by SPD_RS09695 or SPD_RS10195 or SPD_RS01830. MetaNetX MNXR67415.
- H2O + Undecaprenyl diphosphate => H+ + phosphate + Undecaprenyl phosphate in the cytosol. undecaprenyl-diphosphatase (EC 3.6.1.27), no gene assigned. MetaNetX MNXR55989.
- Peptidoglycan polymer (n-1 subunits) + Prenol-45n teichoic acid-glucose substituted <=> glycerol teichoic acid (n=45), linked, glucose substituted + Undecaprenyl phosphate in the cytosol. Teichoic acid glucose substituted export, no gene assigned. MetaNetX MNXR28653.
- Peptidoglycan polymer (n-1 subunits) + Prenol-45n teichoic acid <=> glycerol teichoic acid (n=45), linked, unsubstituted + Undecaprenyl phosphate in the cytosol. Teichoic acid unsubstituted export, no gene assigned. MetaNetX MNXR28652.
- Prenol-45n teichoic acid + 45 UDPglucose <=> 45 H+ + Prenol-45n teichoic acid-glucose substituted + 45 UDP in the cytosol. Polyglycerol-phosphate alpha-glucosyltransferase, no gene assigned. MetaNetX MNXR80491.
- Acetyl-CoA + D-Glucosamine 1-phosphate => N-Acetyl-D-glucosamine 1-phosphate + CoA + H+ in the cytosol. glucosamine-1-phosphate N-acetyltransferase (EC 2.3.1.157), encoded by 373153.27.984_5_4.peg. MetaNetX MNXR2417.
- ATP + Ammonium + Undecaprenyl-diphospho-N-acetylmuramoyl-(N-acetylglucosamine)-L-alanyl-D-glutamyl-L-lysyl-D-alanyl-D-alanine => ADP + H+ + phosphate + Undecaprenyl-diphospho-N-acetylmuramoyl-(N-acetylglucosamine)-L-alanyl-D-glutaminyl-L-lysyl-D-alanyl-D-alanine in the cytosol. glutamine synthetase (uaaAgld) (EC 6.3.1.2), encoded by SPD_RS02405. MetaNetX MNXR83019.
- Glycerol 3-phosphate + fa6coa,Iso-C16:0 CoA Isohexadecanoyl-CoA <=> 1-hexadecanoyl-sn-glycerol 3-phosphate + CoA in the cytosol. Hexadecanoyl(palmitoyl)-glycerol-3-phosphate O-acyltransferase, encoded by SPD_RS04005 and SPD_RS00205. MetaNetX MNXR80496.
- 1,2-Diisoheptadecanoyl-sn-glycerol + UDPglucose <=> H+ + Monoglucosyl-1,2 diisoheptadecanoylglycerol + UDP in the cytosol. isoheptadecanoyl-UDP-glucosyltransferase (monoglucosyl), no gene assigned. MetaNetX MNXR80528.
- Monoglucosyl-1,2 diisoheptadecanoylglycerol + UDPglucose <=> Diglucosyl-1,2 diisoheptadecanoylglycerol + H+ + UDP in the cytosol. isoheptadecanoyl-UDP-glucosyltransferase (diglucosyl), no gene assigned. MetaNetX MNXR80519.
- 24 CDPglycerol + Diglucosyl-1,2 diisoheptadecanoylglycerol <=> 24 CMP + 24 H+ + Isoheptadecanoyllipoteichoic acid (n=24), linked, unsubstituted in the cytosol. isoheptadecanoyl-lipoteichoic acid synthesis (n=24), linked, unsubstituted (EC 2.7.8.12), no gene assigned. MetaNetX MNXR28749.
- Isoheptadecanoyllipoteichoic acid (n=24), linked, unsubstituted + 24 UDPglucose <=> 24 H+ + Isoheptadecanoyllipoteichoic acid (n=24), linked, glucose substituted + 24 UDP in the cytosol. Isoheptadecanoyl-lipoteichoic acid synthesis n=24 linked glucose substituted, no gene assigned. MetaNetX MNXR80537.
- 24 D-alanine + 24 ATP + Isoheptadecanoyllipoteichoic acid (n=24), linked, unsubstituted => 24 AMP + 24 H2O + Isoheptadecanoyllipoteichoic acid (n=24), linked, D-alanine substituted + 24 Diphosphate in the cytosol. Isoheptadecanoyl-lipoteichoic acid synthesis n=24 unlinked D-alanine substituted, encoded by SPD_RS10585. MetaNetX MNXR28776.
- Isoheptadecanoyllipoteichoic acid (n=24), linked, unsubstituted + 24 UDP-N-acetyl-alpha-D-glucosamine(2-) <=> 24 H+ + Isoheptadecanoyllipoteichoic acid (n=24), linked, N-acetyl-D-glucosamine + 24 UDP in the cytosol. isoheptadecanoyl-lipoteichoic acid synthesis (n=24), linked, N-acetylglucosamine substituted (EC 2.7.8.-), no gene assigned. MetaNetX MNXR67457.
- D-Glucosamine 1-phosphate <=> D-Glucosamine 6-phosphate in the cytosol. phosphoglucosamine mutase (EC 5.4.2.10), encoded by 373153.27.1539_3.peg. MetaNetX MNXR4183.
- Glycerol 3-phosphate + Stearoyl-CoA (n-C18:0CoA) => 1-octadecanoyl-sn-glycerol 3-phosphate + CoA in the cytosol. Stearoyl-glycerol-3-phosphate O-acyltransferase, encoded by SPD_RS04005 and SPD_RS00205. MetaNetX MNXR92341.
- 1,2-Diacyl-sn-glycerol (dioctadecanoyl, n-C18:0) + UDPglucose => H+ + Monoglucosyl-1,2 distearoylglycerol + UDP in the cytosol. Stearoyl-UDP-glucosyltransferase monoglucosyl, no gene assigned. MetaNetX MNXR94335.
- Monoglucosyl-1,2 distearoylglycerol + UDPglucose => Diglucosyl-1,2 distearoylglycerol + H+ + UDP in the cytosol. Stearoyl-UDP-glucosyltransferase diglucosyl, no gene assigned. MetaNetX MNXR80518.
- 24 CDPglycerol + Diglucosyl-1,2 distearoylglycerol <=> 24 CMP + 24 H+ + Stearoyllipoteichoic acid (n=24), linked, unsubstituted in the cytosol. stearoyl-lipoteichoic acid synthesis (n=24), linked, unsubstituted (EC 2.7.8.12), no gene assigned. MetaNetX MNXR28748.
- Stearoyllipoteichoic acid (n=24), linked, unsubstituted + 24 UDPglucose <=> 24 H+ + Stearoyllipoteichoic acid (n=24), linked, glucose substituted + 24 UDP in the cytosol. Stearoyl-lipoteichoic acsd synthesis n=24 linked glucose substituted, no gene assigned. MetaNetX MNXR80536.
- 24 D-alanine + 24 ATP + Stearoyllipoteichoic acid (n=24), linked, unsubstituted => 24 AMP + 24 H2O + 24 Diphosphate + Stearoyllipoteichoic acid (n=24), linked, D-alanine substituted in the cytosol. Stearoyl-lipoteichoic acid synthesis n=24 unlinked D-alanine substituted, encoded by SPD_RS10585. MetaNetX MNXR28775.
- Stearoyllipoteichoic acid (n=24), linked, unsubstituted + 24 UDP-N-acetyl-alpha-D-glucosamine(2-) <=> 24 H+ + Stearoyllipoteichoic acid (n=24), linked, N-acetyl-D-glucosamine + 24 UDP in the cytosol. stearoyl-lipoteichoic acid synthesis (n=24), linked, N-acetylglucosamine substituted (EC 2.7.8.-), no gene assigned. MetaNetX MNXR67456.
- Glycerol 3-phosphate + Tetradecanoyl-CoA (n-C14:0CoA) <=> 1-tetradecanoyl-sn-glycerol 3-phosphate + CoA in the cytosol. Tetradecanoyl-CoA(myristoyl)-glycerol-3-phosphate O-acyltransferase, encoded by SPD_RS04005 and SPD_RS00205. MetaNetX MNXR28660.
- dTDP-4-dehydro-6-deoxy-alpha-D-glucose(2-) => dTDP-4-dehydro-6-deoxy-L-mannose(2-) in the cytosol. DTDP-4-Dehydrorhamnose 3, 5-Epimerase (EC 5.1.3.13), encoded by SPD_RS01785. MetaNetX MNXR74752.
- 24 CDPglycerol + Diglucosyl-1,2 dianteisoheptadecanoylglycerol <=> Anteisoheptadecanoyllipoteichoic acid (n=24), linked, unsubstituted + 24 CMP + 24 H+ in the cytosol. anteisoheptadecanoyl-lipoteichoic acid synthesis (n=24), linked, unsubstituted (EC 2.7.8.12), no gene assigned. MetaNetX MNXR28750.
- Anteisoheptadecanoyllipoteichoic acid (n=24), linked, unsubstituted + 24 UDPglucose <=> Anteisoheptadecanoyllipoteichoic acid (n=24), linked, glucose substituted + 24 H+ + 24 UDP in the cytosol. Anteisoheptadecanoyl-lipoteichoic acid synthesis n=24 linked glucose substituted, no gene assigned. MetaNetX MNXR80538.
- Anteisoheptadecanoyllipoteichoic acid (n=24), linked, unsubstituted + 24 D-alanine + 24 ATP => Anteisoheptadecanoyllipoteichoic acid (n=24), linked, D-alanine substituted + 24 AMP + 24 H2O + 24 Diphosphate in the cytosol. Anteisoheptadecanoyl-lipoteichoic acid synthesis n=24 unlinked D-alanine substituted, encoded by SPD_RS10585. MetaNetX MNXR28777.
- Anteisoheptadecanoyllipoteichoic acid (n=24), linked, unsubstituted + 24 UDP-N-acetyl-alpha-D-glucosamine(2-) <=> Anteisoheptadecanoyllipoteichoic acid (n=24), linked, N-acetyl-D-glucosamine + 24 H+ + 24 UDP in the cytosol. anteisoheptadecanoyl-lipoteichoic acid synthesis (n=24), linked, N-acetylglucosamine substituted (EC 2.7.8.-), no gene assigned. MetaNetX MNXR67458.
- 24 D-alanine + 24 ATP + Myristoyllipoteichoic acid (n=24), linked, unsubstituted => 24 AMP + 24 H2O + Myristoyllipoteichoic acid (n=24), linked, D-alanine substituted + 24 Diphosphate in the cytosol. Myristoyl-lipoteichoic acid synthesis n=24 unlinked D-alanine substituted, encoded by SPD_RS10585. MetaNetX MNXR94336.
- 24 D-alanine + 24 ATP + Palmitoyllipoteichoic acid (n=24), linked, unsubstituted => 24 AMP + 24 H2O + Palmitoyllipoteichoic acid (n=24), linked, D-alanine substituted + 24 Diphosphate in the cytosol. Palmitoyl-lipoteichoic acid synthesis n=24 unlinked D-alanine substituted, encoded by SPD_RS10585. MetaNetX MNXR28773.
- Anteisopentadecanoyllipoteichoic acid (n=24), linked, unsubstituted + 24 D-alanine + 24 ATP => Anteisopentadecanoyllipoteichoic acid (n=24), linked, D-alanine substituted + 24 AMP + 24 H2O + 24 Diphosphate in the cytosol. Anteisopentadecanoyl-lipoteichoic acid synthesis n=24 unlinked D-alanine substituted, encoded by SPD_RS10585. MetaNetX MNXR80543.
- 24 D-alanine + 24 ATP + Isotetradecanoyllipoteichoic acid (n=24), linked, unsubstituted => 24 AMP + 24 H2O + Isotetradecanoyllipoteichoic acid (n=24), linked, D-alanine substituted + 24 Diphosphate in the cytosol. Isotetradecanoyl-lipoteichoic acid synthesis n=24 unlinked D-alanine substituted, encoded by SPD_RS10585. MetaNetX MNXR28778.
- 24 D-alanine + 24 ATP + Isopentadecanoyllipoteichoic acid (n=24), linked, unsubstituted => 24 AMP + 24 H2O + Isopentadecanoyllipoteichoic acid (n=24), linked, D-alanine substituted + 24 Diphosphate in the cytosol. Isopentadecanoyl-lipoteichoic acid synthesis n=24 unlinked D-alanine substituted, encoded by SPD_RS10585. MetaNetX MNXR28779.
- 24 D-alanine + 24 ATP + Isohexadecanoyllipoteichoic acid (n=24), linked, unsubstituted => 24 AMP + 24 H2O + Isohexadecanoyllipoteichoic acid (n=24), linked, D-alanine substituted + 24 Diphosphate in the cytosol. Isohexadecanoyl-lipoteichoic acid synthesis n=24 unlinked D-alanine substituted, encoded by SPD_RS10585. MetaNetX MNXR28781.
- H+ + NADPH + UDP-N-acetyl-3-O-(1-carboxyvinyl)-D-glucosamine => NADP+ + UDP-N-acetylmuramate in the cytosol. UDP-N-acetylenolpyruvoylglucosamine reductase (EC 1.1.1.158), encoded by SPD_RS06535. MetaNetX MNXR55988.
- L-alanine + ATP + UDP-N-acetylmuramate => ADP + H+ + phosphate + UDP-N-acetylmuramoyl-L-alanine in the cytosol. UDP-N-acetylmuramoyl-L-alanine synthetase (EC 6.3.2.8), encoded by SPD_RS07180. MetaNetX MNXR55986.
- ATP + D-Glutamate + UDP-N-acetylmuramoyl-L-alanine => ADP + H+ + phosphate + UDP-N-acetylmuramoyl-L-alanyl-D-glutamate in the cytosol. UDP-N-acetylmuramoyl-L-alanyl-D-glutamate synthetase (EC 6.3.2.9), encoded by SPD_RS03230. MetaNetX MNXR5205.
- meso-2,6-Diaminoheptanedioate + ATP + UDP-N-acetylmuramoyl-L-alanyl-D-glutamate => ADP + H+ + phosphate + UDP-N-acetylmuramoyl-L-alanyl-D-gamma-glutamyl-meso-2,6-diaminopimelate in the cytosol. UDP-N-acetylmuramoyl-L-alanyl-D-glutamyl-meso-2,6-diaminopimelate synthetase (EC 6.3.2.13), no gene assigned. MetaNetX MNXR5186.
- D-Alanyl-D-alanine + ATP + UDP-N-acetylmuramoyl-L-alanyl-D-gamma-glutamyl-meso-2,6-diaminopimelate => ADP + H+ + phosphate + UDP-N-acetylmuramoyl-L-alanyl-D-glutamyl-meso-2,6-diaminopimeloyl-D-alanyl-D-alanine in the cytosol. UDP-N-acetylmuramoyl-L-alanyl-D-glutamyl-meso-2,6-diaminopimeloyl-D-alanyl-D-alanine synthetase (EC 6.3.2.15), no gene assigned. MetaNetX MNXR5251.
- Farnesyl diphosphate + 8 Isopentenyl diphosphate => 8 Diphosphate + Undecaprenyl diphosphate in the cytosol. Undecaprenyl diphosphate synthase (EC 2.5.1.31), encoded by SPD_RS01325. MetaNetX MNXR55990.
- 2-Octaprenyl-6-methoxy-1,4-benzoquinone + S-Adenosyl-L-methionine => 2-Octaprenyl-3-methyl-6-methoxy-1,4-benzoquinone + S-Adenosyl-L-homocysteine + H+ in the cytosol. URFGTT (EC 2.1.1.-), encoded by 373153.27.1557_13.peg. MetaNetX MNXR56039.